One subsystem of Lactobacillus kimchicus JCM 15530 (Tjmoutinho/Lactobacillus), a genome-scale metabolic model of Secundilactobacillus kimchicus JCM 15530: 9 reactions and 7 genes.
The model file names no subsystems; reactions are grouped by the subsystem or pathway that their identifiers have in BiGG, VMH, KEGG or MetaCyc, so a group may be only a fragment of its pathway.

reaction | equation | compartment | EC | gene rule | PMID
UDPglucose 4-epimerase | UDP-glucose <-> UDP-galactose | cytosol | 5.1.3.2 | 1302272_._5_._peg_._1015 | -
UTP:alpha-D-galactose-1-phosphate uridylyltransferase | UTP + D-Galactose 1-phosphate <-> PPi + UDP-galactose | cytosol | 2.7.7.10 | 1302272_._5_._peg_._1016 | -
D-Galactose 6-phosphate ketol-isomerase | 6-Phospho-D-galactose <-> D-Tagatose 6-phosphate | cytosol | 5.3.1.26 | 1302272_._5_._peg_._2407 | -
UTP:D-Tagatose 6-phosphate 1-phosphotransferase | UTP + D-Tagatose 6-phosphate <-> UDP + H+ + D-Tagatose 1,6-biphosphate | cytosol | 2.7.1.11 | 1302272_._5_._peg_._1252 or 1302272_._5_._peg_._29 | -
CTP:D-Tagatose 6-phosphate 1-phosphotransferase | CTP + D-Tagatose 6-phosphate <-> H+ + CDP + D-Tagatose 1,6-biphosphate | cytosol | 2.7.1.11 | 1302272_._5_._peg_._1252 or 1302272_._5_._peg_._29 | -
ATP:D-tagatose-6-phosphate 1-phosphotransferase | ATP + D-Tagatose 6-phosphate <-> ADP + H+ + D-Tagatose 1,6-biphosphate | cytosol | 2.7.1.11, 2.7.1.144, 2.7.1.56 | (1302272_._5_._peg_._1252 or 1302272_._5_._peg_._29) or 1302272_._5_._peg_._1014 | -
ITP:D-Tagatose 6-phosphate 1-phosphotransferase | ITP + D-Tagatose 6-phosphate <-> H+ + IDP + D-Tagatose 1,6-biphosphate | cytosol | 2.7.1.11 | 1302272_._5_._peg_._1252 or 1302272_._5_._peg_._29 | -
2-dehydro-3-deoxy-D-galactonate-6-phosphate D-glyceraldehyde-3-phosphate-lyase (pyruvate-forming) | 2-Dehydro-3-deoxy-D-galactonate 6-phosphate <-> Pyruvate + Glyceraldehyde3-phosphate | cytosol | 4.1.2.21, 4.1.2.55 | 1302272_._5_._peg_._879 | -
ATP:D-galactose 1-phosphotransferase | ATP + Galactose <-> ADP + H+ + D-Galactose 1-phosphate | cytosol | 2.7.1.6 | 1302272_._5_._peg_._1014 | -

Genes: 1302272_._5_._peg_._1252, 1302272_._5_._peg_._29, 1302272_._5_._peg_._1014, 1302272_._5_._peg_._1015, 1302272_._5_._peg_._2407, 1302272_._5_._peg_._1016, 1302272_._5_._peg_._879

Subsystem: Galactose metabolism